# Cardiolipin Biosynthesis CL(i-13:0/i-15:0/i-20:0/22:0) (PW598567)

Organism: Bos taurus
Category: Metabolic
Propagated by homology from PW449503

## Description
Cardiolipin (CL) is an important component of the inner mitochondrial membrane where it constitutes about 20% of the total lipid composition. It is essential for the optimal function of numerous enzymes that are involved in mitochondrial energy metabolism (Wikipedia). Cardiolipin biosynthesis occurs mainly in the mitochondria, but there also exists an alternative synthesis route for CDP-diacylglycerol that takes place in the endoplasmic reticulum. This second route may supplement this pathway. All membrane-localized enzymes are coloured dark green in the image. First, dihydroxyacetone phosphate (or glycerone phosphate) from glycolysis is used by the cytosolic enzyme glycerol-3-phosphate dehydrogenase [NAD(+)] to synthesize sn-glycerol 3-phosphate. Second, the mitochondrial outer membrane enzyme glycerol-3-phosphate acyltransferase esterifies an acyl-group to the sn-1 position of sn-glycerol 3-phosphate to form 1-acyl-sn-glycerol 3-phosphate (lysophosphatidic acid or LPA). Third, the enzyme 1-acyl-sn-glycerol-3-phosphate acyltransferase converts LPA into phosphatidic acid (PA or 1,2-diacyl-sn-glycerol 3-phosphate) by esterifying an acyl-group to the sn-2 position of the glycerol backbone. PA is then transferred to the inner mitochondrial membrane to continue cardiolipin synthesis. Fourth, magnesium-dependent phosphatidate cytidylyltransferase catalyzes the conversion of PA into CDP-diacylglycerol. Fifth, CDP-diacylglycerol--glycerol-3-phosphate 3-phosphatidyltransferase synthesizes phosphatidylglycerophosphate (PGP). Sixth, phosphatidylglycerophosphatase and protein-tyrosine phosphatase dephosphorylates PGP to form phosphatidylglycerol (PG). Last, cardiolipin synthase catalyzes the synthesis of cardiolipin by transferring a phosphatidyl group from a second CDP-diacylglycerol to PG. It requires a divalent metal cation cofactor.

## Reactions among these elements
1. Dihydroxyacetone phosphate + NADH => Glycerol 3-phosphate + NAD; catalysed by Glycerol-3-phosphate dehydrogenase [NAD(+)], cytoplasmic (GPD1)
2. Isotridecanoyl-CoA + Glycerol 3-phosphate => Coenzyme A + LysoPA(i-13:0/0:0); catalysed by Glycerol-3-phosphate acyltransferase
3. LysoPA(i-13:0/0:0) + Isopentadecanoyl-CoA => PA(i-13:0/i-15:0) + Coenzyme A; catalysed by 1-Acyl-sn-glycerol-3-phosphate acyltransferase epsilon
4. Cytidine triphosphate + PA(i-13:0/i-15:0) => Pyrophosphate + CDP-DG(i-13:0/i-15:0); catalysed by Phosphatidate cytidylyltransferase 2
5. CDP-DG(i-13:0/i-15:0) + Glycerol 3-phosphate => PGP(i-13:0/i-15:0) + Cytidine monophosphate; catalysed by CDP-diacylglycerol--glycerol-3-phosphate 3-phosphatidyltransferase, mitochondrial

## Proteins
Glycerol-3-phosphate dehydrogenase [NAD(+)], cytoplasmic (GPD1, Q5EA88); Glycerol-3-phosphate dehydrogenase [NAD(+)], cytoplasmic (GPD1, Q2HJE6); Phosphatidate cytidylyltransferase 2 (CDS2, A0JNC1); CDP-diacylglycerol--glycerol-3-phosphate 3-phosphatidyltransferase, mitochondrial (PGS1, Q2KJ28); Glycerol-3-phosphate acyltransferase; 1-Acyl-sn-glycerol-3-phosphate acyltransferase epsilon; Phosphatidylglycerophosphatase and protein-tyrosine phosphatase 1; Cardiolipin synthase

## Genes in the diagram
GPAM, AGPAT4, PTPMT1, CRLS1

## Metabolites
CDP-DG(i-13:0/i-15:0); Coenzyme A; Cytidine monophosphate; Cytidine triphosphate; Dihydroxyacetone phosphate; Glycerol 3-phosphate; Hydrogen Ion; Isopentadecanoyl-CoA; Isotridecanoyl-CoA; LysoPA(i-13:0/0:0); NAD; NADH; PA(i-13:0/i-15:0); PG(16:0/16:0); PGP(i-13:0/i-15:0); Phosphate; Pyrophosphate; Water